Biotin metabolism in Roseburia intestinalis
Subsystem of . (ModelSEED/MicrobiomeNotebooks), a genome-scale metabolic model of Roseburia intestinalis. It holds 4 reactions and 3 genes.
The model file names no subsystems; reactions are grouped by the subsystem or pathway that their identifiers have in BiGG, VMH, KEGG or MetaCyc, so a group may be only a fragment of its pathway.

- ATP + BIOT → PPi + Biotinyl-5-AMP in the cytosol. Biotin:CoA ligase (AMP-forming) (EC 6.2.1.11, 6.3.4.10, 6.3.4.11), encoded by GGDGDE_19280.
- Biotinyl-5-AMP + Apo-[carboxylase] ⇌ AMP + H+ + Holo-[carboxylase] in the cytosol. Biotinyl-5'-AMP:apo-[carboxylase] ligase (AMP-forming) (EC 6.3.4.10, 6.3.4.11, 6.3.4.15), encoded by GGDGDE_19280.
- S-Adenosyl-L-methionine + 8-Amino-7-oxononanoate ⇌ 7-8-Diaminononanoate + S-Adenosyl-4-methylthio-2-oxobutanoate in the cytosol. S-Adenosyl-L-methionine:8-amino-7-oxononanoate aminotransferase (EC 2.6.1.62), encoded by GGDGDE_00295.
- ATP + CO2 + 7-8-Diaminononanoate → ADP + Phosphate + 3 H+ + Dethiobiotin in the cytosol. 7,8-Diaminononanoate:carbon-dioxide cyclo-ligase (EC 6.3.3.3), encoded by GGDGDE_00290.